Pathway: Aminobenzoate degradation - Chloroflexus aurantiacus Y-400-fl
KEGG pathway chl00627
Organism: Chloroflexus aurantiacus Y-400-fl (Prokaryotes > Bacteria > Chloroflexota > Chloroflexus)
Derived from the reference map by orthology, which does not show that the pathway is active here.
Class: Metabolism > Xenobiotics biodegradation and metabolism

[Reactions]
  Benzoyl phosphate => Benzoate. Benzoyl phosphate + H2O <=> Benzoate + Orthophosphate (R01421, EC 3.6.1.7). Catalysed by acylphosphatase: Chy400_3874.
  Links Ferulate and Feruloyl-CoA. Ferulate + CoA + ATP <=> Feruloyl-CoA + Products of ATP breakdown (R05744, EC 6.2.1.34). Catalysed by trans-feruloyl-CoA synthase: Chy400_3915.
  Crotonoyl-CoA => (S)-3-Hydroxybutanoyl-CoA. (S)-3-Hydroxybutanoyl-CoA <=> Crotonoyl-CoA + H2O (R03026, EC 4.2.1.17). Catalysed by enoyl-CoA hydratase: Chy400_0108.
  Benzamide => Benzoate. Benzamide + H2O <=> Benzoate + Ammonia (R05590, EC 3.5.1.4). Catalysed by amidase: Chy400_0639, Chy400_1737.
